AGORA2 Salmonella enterica subsp enterica serovar Montevideo str 366867: Nucleotide interconversion
Organism: Salmonella enterica subsp enterica serovar Montevideo str 366867
86 reactions and 72 genes.

- 2,3-cyclic UMP(1-) + H2O => 3-UMP(2-) + H+ in the cytosol. 2,3-Cyclic UMP 3-nucleotidohydrolase (EC 3.1.4.16), encoded by WP_000589383.1 or SEEM867_RS23350 or SEEM867_RS15055. MetaNetX MNXR34.
- 2,3-Cyclic CMP + H2O => 3-cmp + H+ in the cytosol. 2,3-Cyclic CMP 3-nucleotidohydrolase (EC 3.1.4.16), encoded by WP_000589383.1 or SEEM867_RS23350 or SEEM867_RS15055. MetaNetX MNXR35.
- 2,3-Cyclic AMP + H2O => 3-AMP(2-) + H+ in the cytosol. 2,3-Cyclic AMP 3-nucleotidohydrolase (EC 3.1.4.16), encoded by SEEM867_RS23350 or WP_000589383.1 or SEEM867_RS15055. MetaNetX MNXR36.
- 2,3-Cyclic GMP + H2O => 3-GMP + H+ in the cytosol. 2,3-Cyclic GMP 3-nucleotidohydrolase (EC 3.1.4.16), encoded by SEEM867_RS15055 or SEEM867_RS23350 or WP_000589383.1. MetaNetX MNXR37.
- AMP + ATP <=> 2 ADP in the cytosol. Adenylate Kinase (EC 2.7.4.3), encoded by 858314.3.430_17.peg. Rhea 12976; KEGG R00127; MetaNetX MNXR95450.
- AMP + GTP <=> ADP + GDP in the cytosol. Adentylate Kinase (GTP) (EC 2.7.4.10, 2.7.4.4), encoded by 858314.3.430_17.peg. MetaNetX MNXR95452.
- ATP => 3,5-cyclic AMP(1-) + Diphosphate in the cytosol. Adenylate Cyclase (EC 4.6.1.1), encoded by (WP_000281719.1 or SEEM867_RS00245 or SEEM867_RS08420) or (SEEM867_RS00245 or WP_000281719.1 or SEEM867_RS08420). Rhea 15392; KEGG R00089; MetaNetX MNXR95444.
- 3,5-cyclic AMP(1-) + H2O => AMP + H+ in the cytosol. 3, 5-Cyclic-Nucleotide Phosphodiesterase (EC 3.1.4.17, 3.1.4.53), encoded by SEEM867_RS08325. Rhea 25280; KEGG R00191; MetaNetX MNXR95886.
- ADPribose + H2O => AMP + 2 H+ + alpha-D-Ribose 5-phosphate in the cytosol. ADPribose Diphosphatase (EC 3.6.1.13), encoded by SEEM867_RS08335. MetaNetX MNXR95480.
- AMP + H2O => Adenine + alpha-D-Ribose 5-phosphate in the cytosol. AMP nucleosidase (EC 3.2.2.4), encoded by SEEM867_RS19695 or WP_000428192.1. MetaNetX MNXR68363.
- Adenosine + phosphate <=> Adenine + alpha-D-Ribose 1-phosphate in the cytosol. Purine-Nucleoside Phosphorylase (Adenosine) (EC 2.4.2.1), encoded by SEEM867_RS15935 or SEEM867_RS13950 or (WP_000224864.1 or WP_001119756.1). Rhea 27645; KEGG R01561; MetaNetX MNXR103343.
- phosphate + xanthosine <=> alpha-D-Ribose 1-phosphate + Xanthine in the cytosol. Purine-Nucleoside Phosphorylase (Xanthosine) (EC 2.4.2.-, 2.4.2.1), encoded by SEEM867_RS15935 or SEEM867_RS13950 or (WP_000224864.1 or WP_001119756.1). Rhea 27641; KEGG R02297; MetaNetX MNXR103349.
- P(1),P(4)-bis(5-adenosyl) tetraphosphate(4-) + H2O => 2 ADP + 2 H+ in the cytosol. Ap4A hydrolase (EC 3.6.1.41), encoded by SEEM867_RS16505. MetaNetX MNXR734.
- H2O + adenosine 3,5-bismonophosphate(4-) => AMP + phosphate in the cytosol. 3, 5-Bisphosphate Nucleotidase (EC 3.1.3.7, 3.1.3.97), encoded by SEEM867_RS15060 or WP_001241923.1. Rhea 10043; KEGG R00188; MetaNetX MNXR96321.
- 3,5-Cyclic nucleotide + H2O <=> Nucleoside 5-phosphate in the cytosol. 3,5-Cyclic-nucleotide 5-nucleotidohydrolase, encoded by SEEM867_RS08325.
- ATP + Cytidine => ADP + CMP + H+ in the cytosol. ATPcytidine 5-Phosphotransferase (EC 2.7.1.213, 2.7.1.48), encoded by SEEM867_RS21100 or WP_000132082.1 or (WP_000806776.1 or SEEM867_RS07270). Rhea 24677; KEGG R00513; MetaNetX MNXR97041.
- Cytidine + GTP => CMP + GDP + H+ in the cytosol. cytidine kinase (GTP) (EC 2.7.1.213, 2.7.1.48), encoded by SEEM867_RS21100 or WP_000132082.1 or (WP_000806776.1 or SEEM867_RS07270). Rhea 28165; KEGG R00517; MetaNetX MNXR97042.
- ATP + CMP <=> ADP + CDP in the cytosol. Cytidylate Kinase (CMP) (EC 2.7.4.14, 2.7.4.25), encoded by SEEM867_RS12515 or WP_000125007.1. Rhea 11603; KEGG R00512; MetaNetX MNXR97047.
- AMP + CTP <=> ADP + CDP in the cytosol. adenylate kinase (CTP), encoded by 858314.3.430_17.peg.
- ATP + CDP <=> ADP + CTP in the cytosol. Nucleoside-Diphosphate Kinase (ATP:CDP) (EC 2.7.4.6), encoded by SEEM867_RS13410 or WP_000963846.1. Rhea 25240; KEGG R00570; MetaNetX MNXR101936.
- CTP + H2O + H+ => Ammonium + UTP in the cytosol. dCTP deaminase (EC 3.5.4.13), encoded by WP_001234783.1 or SEEM867_RS21105. MetaNetX MNXR82167.
- ATP + Ammonium + UTP => ADP + CTP + 2 H+ + phosphate in the cytosol. CTP Synthase (NH3) (EC 6.3.4.2), encoded by SEEM867_RS07145 or (SEEM867_RS18120 or WP_000207647.1). Rhea 16600; KEGG R00571; MetaNetX MNXR96944.
- CTP + Reduced thioredoxin => dCTP + H2O + Oxidized thioredoxin in the cytosol. ribonucleoside-triphosphate reductase (CTP) (EC 1.17.4.2), encoded by SEEM867_RS15295. KEGG R02022; MetaNetX MNXR104076.
- AMP + dCTP <=> ADP + dCDP in the cytosol. adenylate kinase (dCTP), encoded by 858314.3.430_17.peg.
- ATP + dCMP <=> ADP + dCDP in the cytosol. Cytidylate Kinase (dCMP) (EC 2.7.4.13, 2.7.4.14, 2.7.4.25), encoded by WP_000125007.1 or SEEM867_RS12515. Rhea 25097; KEGG R01665; MetaNetX MNXR97053.
- ATP + dCDP <=> ADP + dCTP in the cytosol. Nucleoside-Diphosphate Kinase (ATP:dCDP) (EC 2.7.4.6), encoded by SEEM867_RS13410 or WP_000963846.1. Rhea 27681; KEGG R02326; MetaNetX MNXR101939.
- dCTP + H2O + H+ => dUTP + Ammonium in the cytosol. dCTP deaminase (EC 3.5.4.13), encoded by WP_001234783.1 or SEEM867_RS21105. Rhea 22683; KEGG R02325; MetaNetX MNXR97201.
- AMP + dUTP <=> ADP + dUDP in the cytosol. adenylate kinase (dUTP), encoded by 858314.3.430_17.peg.
- ATP + dUDP <=> ADP + dUTP in the cytosol. Nucleoside-Diphosphate Kinase (ATP:dUDP) (EC 2.7.4.6), encoded by SEEM867_RS13410 or WP_000963846.1. Rhea 28585; KEGG R02331; MetaNetX MNXR101938.
- ATP + dUMP <=> ADP + dUDP in the cytosol. ATP:dUMP Phosphotransferase (EC 3.2.1.18), encoded by SEEM867_RS05455 or WP_000046966.1. MetaNetX MNXR70065.
- Cytidine + UTP => CMP + H+ + UDP in the cytosol. UTPcytidine 5-phosphotransferase (EC 2.7.1.48), encoded by SEEM867_RS21100 or WP_000132082.1 or (SEEM867_RS07270 or WP_000806776.1). MetaNetX MNXR73672.
- ATP + UDP <=> ADP + UTP in the cytosol. Nucleoside-Diphosphate Kinase (ATP:UDP) (EC 2.7.4.6), encoded by 858314.3.2759_16.peg. Rhea 25101; KEGG R00156; MetaNetX MNXR101935.
- Reduced thioredoxin + UTP => dUTP + H2O + Oxidized thioredoxin in the cytosol. ribonucleoside-triphosphate reductase (UTP) (EC 1.17.4.2), encoded by SEEM867_RS15295. KEGG R02023; MetaNetX MNXR104079.
- AMP + UTP <=> ADP + UDP in the cytosol. Uridine triphosphate:AMP phosphotransferase (EC 2.7.4.10), encoded by 858314.3.430_17.peg. MetaNetX MNXR73615.
- CDP + Reduced thioredoxin => dCDP + H2O + Oxidized thioredoxin in the cytosol. Ribonucleoside-Diphosphate Reductase (CDP) (EC 1.17.4.1), encoded by SEEM867_RS02665 or (SEEM867_RS06400 and SEEM867_RS06405 and SEEM867_RS06395) or SEEM867_RS02660. KEGG R02024; MetaNetX MNXR104064.
- ATP + dGMP <=> ADP + dGDP in the cytosol. Deoxyguanylate Kinase (dGMP:ATP) (EC 2.7.4.12, 2.7.4.13, 2.7.4.8), encoded by (WP_000046966.1 or SEEM867_RS05455) or (WP_000046966.1 or SEEM867_RS05455). Rhea 12700; KEGG R02090; MetaNetX MNXR97320.
- AMP + dGTP <=> ADP + dGDP in the cytosol. adenylate kinase (dGTP), encoded by 858314.3.430_17.peg.
- ATP + dGDP <=> ADP + dGTP in the cytosol. Nucleoside-Diphosphate Kinase (ATP:dGDP) (EC 2.7.4.6), encoded by SEEM867_RS13410 or WP_000963846.1. Rhea 27693; KEGG R01857; MetaNetX MNXR96118.
- dGTP + H2O => Deoxyguanosine + triphosphate(5-) in the cytosol. Nucleoside triphosphate tripolyhydrolase (EC 3.1.5.1), encoded by WP_000146450.1. MetaNetX MNXR69563.
- AMP + triphosphate(5-) <=> ADP + Diphosphate in the cytosol. adenylate kinase (Inorganic triphosphate) (EC 2.7.4.3), encoded by SEEM867_RS02140 or WP_001220237.1. MetaNetX MNXR480.
- ATP + Deoxyuridine => ADP + dUMP + H+ in the cytosol. Deoxyuridine Kinase (ATP:Deoxyuridine) (EC 2.7.1.145, 2.7.1.21), encoded by (WP_000068097.1 or SEEM867_RS08575) or WP_001173661.1. Rhea 28209; KEGG R02099; MetaNetX MNXR97817.
- dUMP + 5,10-Methylenetetrahydrofolate => 7,8-Dihydrofolate + dTMP in the cytosol. Thymidylate Synthase (EC 2.1.1.45), encoded by 858314.3.1523_20.peg. KEGG R02101; MetaNetX MNXR104889.
- ATP + dTMP => ADP + dTDP in the cytosol. DTMP Kinase (EC 2.7.4.12, 2.7.4.13, 2.7.4.9), encoded by WP_000535395.1 or SEEM867_RS11615. Rhea 13520; KEGG R02094; MetaNetX MNXR97804.
- AMP + dTTP <=> ADP + dTDP in the cytosol. adenylate kinase (dTTP), encoded by 858314.3.430_17.peg.
- ATP + dTDP <=> ADP + dTTP in the cytosol. Nucleoside-Diphosphate Kinase (ATP:dTDP) (EC 2.7.4.6), encoded by SEEM867_RS13410 or WP_000963846.1. Rhea 27685; KEGG R02093; MetaNetX MNXR101937.
- Deoxyuridine + phosphate <=> 2-Deoxy-D-ribose 1-phosphate + uracil in the cytosol. Deoxyuridine Phosphorylase (EC 2.4.2.1, 2.4.2.2, 2.4.2.3, 2.4.2.4), encoded by SEEM867_RS15935 or (WP_000224864.1 or WP_001119756.1). Rhea 22827; KEGG R02484; MetaNetX MNXR97818.
- Guanosine 3-diphosphate 5-triphosphate + H2O => H+ + phosphate + Guanosine 3,5-bis(diphosphate) in the cytosol. guanosine-5-triphosphate,3-diphosphate diphosphatase (EC 3.6.1.40), encoded by SEEM867_RS00115 or WP_001089447.1. MetaNetX MNXR69191.
- H2O + Guanosine 3,5-bis(diphosphate) => GDP + Diphosphate in the cytosol. guanosine-3,5-bis(diphosphate) 3-diphosphatase (EC 3.1.7.2), encoded by SEEM867_RS07165 or SEEM867_RS05465. MetaNetX MNXR69771.
- 2 GTP + H+ <=> Bis(5-guanosyl) tetraphosphate/GppppG + Diphosphate in the cytosol. GTP:GTP guanylyltransferase, encoded by WP_000353754.1.
- H2O + Inosine => Hypoxanthine + D-ribose in the cytosol. Inosine hydrolase (EC 3.2.2.8), encoded by SEEM867_RS16320 or WP_001114518.1. MetaNetX MNXR69281.
- ATP + GDP <=> ADP + GTP in the cytosol. Nucleoside-Diphosphate Kinase (ATP:GDP) (EC 2.7.4.6), encoded by SEEM867_RS13410 or WP_000963846.1. Rhea 27689; KEGG R00330; MetaNetX MNXR96119.
- ATP + dIDP <=> ADP + dITP(4-) in the cytosol. Nucleoside-Diphosphate Kinase (ATP:DIDP) (EC 2.7.4.6), encoded by WP_000963846.1. Rhea 30942; KEGG R03530; MetaNetX MNXR101934.
- ATP + Nucleoside phosphate <=> ADP + Nucleoside diphosphate in the cytosol. ATP:nucleoside-phosphate phosphotransferase, encoded by SEEM867_RS05455 or WP_000046966.1.
- dAMP(2-) + H2O => 2-deoxyadenosine + phosphate in the cytosol. 5-Nucleotidase (dAMP) (EC 3.1.3.5, 3.1.3.89), encoded by SEEM867_RS17400 or SEEM867_RS02175 or SEEM867_RS16230. Rhea 29374; KEGG R02088; MetaNetX MNXR102036.
- 2-deoxyadenosine + H2O + H+ => Deoxyinosine + Ammonium in the cytosol. Deoxyadenosine Deaminase (EC 3.5.4.4), encoded by SEEM867_RS10225 or WP_000565564.1. Rhea 28193; KEGG R02556; MetaNetX MNXR97076.
- AMP + H2O => Adenosine + phosphate in the cytosol. 5-Nucleotidase (AMP) (EC 3.1.3.5), encoded by SEEM867_RS17400 or SEEM867_RS02175 or SEEM867_RS16230. Rhea 29378; KEGG R00183; MetaNetX MNXR102037.
- Adenosine + ATP => ADP + AMP + H+ in the cytosol. Adenosine Kinase (EC 2.7.1.20, 2.7.1.74), encoded by SEEM867_RS16765 or WP_001270919.1. Rhea 20827; KEGG R00185; MetaNetX MNXR95456.
- dGMP + H2O => Deoxyguanosine + phosphate in the cytosol. 5-Nucleotidase (dGMP) (EC 3.1.3.5, 3.1.3.89), encoded by SEEM867_RS16230 or SEEM867_RS02175 or SEEM867_RS17400. Rhea 29382; KEGG R01968; MetaNetX MNXR102038.
- 3,5-cyclic GMP(1-) + H2O => GMP + H+ in the cytosol. 3, 5-Cyclic-Nucleotide Phosphodiesterase (EC 3.1.4.17, 3.1.4.35), encoded by SEEM867_RS08325. Rhea 16960; KEGG R01234; MetaNetX MNXR100078.
- ATP + GMP <=> ADP + GDP in the cytosol. Guanylate Kinase (GMP:ATP) (EC 2.7.4.8), encoded by (SEEM867_RS05455 or WP_000046966.1) or (WP_000046966.1 or SEEM867_RS05455). Rhea 20783; KEGG R00332; MetaNetX MNXR100144.
- dATP + GMP <=> dADP + GDP in the cytosol. guanylate kinase (GMPdATP) (EC 2.7.4.8), encoded by WP_000046966.1 or SEEM867_RS05455. MetaNetX MNXR69139.
- AMP + dATP <=> ADP + dADP in the cytosol. adenylate kinase (dATP), encoded by 858314.3.430_17.peg.
- ATP + dADP <=> ADP + dATP in the cytosol. Nucleoside-Diphosphate Kinase (ATP:dADP) (EC 2.7.4.6), encoded by SEEM867_RS13410 or WP_000963846.1. Rhea 27677; KEGG R01137; MetaNetX MNXR101940.
- ATP + dAMP(2-) <=> ADP + dADP in the cytosol. ATP:AMP Phosphotransferase Ec:2.7.4.11, encoded by WP_001220237.1 or SEEM867_RS02140. MetaNetX MNXR68634.
- GMP + 2 H+ + NADPH => IMP + NADP+ + Ammonium in the cytosol. GMP Reductase (EC 1.7.1.7), encoded by 858314.3.3456.peg. Rhea 17188; KEGG R01134; MetaNetX MNXR100382.
- L-aspartate + GTP + IMP => N6-(1,2-Dicarboxyethyl)-AMP + GDP + 2 H+ + phosphate in the cytosol. Adenylosuccinate Synthase (EC 6.3.4.4), encoded by 858314.3.3053.peg. Rhea 15756; KEGG R01135; MetaNetX MNXR95495.
- H2O + IMP + NAD+ => H+ + NADH + Xanthosine 5-phosphate in the cytosol. IMP Dehydrogenase (EC 1.1.1.205), encoded by 858314.3.2779_19.peg. Rhea 11711; KEGG R01130; MetaNetX MNXR100830.
- ATP + L-glutamine + H2O + Xanthosine 5-phosphate => AMP + L-glutamate + GMP + 2 H+ + Diphosphate in the cytosol. GMP Synthase (EC 6.3.5.2), encoded by 858314.3.2778_17.peg. Rhea 11683; KEGG R01231; MetaNetX MNXR100384.
- GMP + H2O => Guanosine + phosphate in the cytosol. 5-Nucleotidase (GMP) (EC 3.1.3.5), encoded by SEEM867_RS17400 or SEEM867_RS02175 or SEEM867_RS16230. Rhea 27717; KEGG R01227; MetaNetX MNXR100381.
- Guanosine + H2O => Guanine + D-ribose in the cytosol. Guanosine ribohydrolase (EC 3.2.2.1), encoded by SEEM867_RS16320. MetaNetX MNXR69180.
- ATP + Guanosine => ADP + GMP + H+ in the cytosol. guanosine kinase (EC 2.7.1.73), encoded by SEEM867_RS02160. MetaNetX MNXR2817.
- Guanosine + H2O + H+ <=> Ammonium + xanthosine in the cytosol. Guanosine Aminohydrolase (EC 3.5.4.15), encoded by SEEM867_RS00630. KEGG R02145; MetaNetX MNXR105466.
- H2O + xanthosine => D-ribose + Xanthine in the cytosol. Xanthosine hydrolase (EC 3.2.2.8), encoded by SEEM867_RS16320. MetaNetX MNXR70077.
- H2O + Xanthosine 5-phosphate => phosphate + xanthosine in the cytosol. 5-Nucleotidase (XMP) (EC 3.1.3.5), encoded by SEEM867_RS16230 or SEEM867_RS17400 or SEEM867_RS02175. Rhea 28533; KEGG R02719; MetaNetX MNXR102029.
- ADP + Reduced thioredoxin => dADP + H2O + Oxidized thioredoxin in the cytosol. Ribonucleoside-Diphosphate Reductase (ADP) (EC 1.17.4.1), encoded by SEEM867_RS02665 or (SEEM867_RS06400 and SEEM867_RS06405 and SEEM867_RS06395) or SEEM867_RS02660. KEGG R02017; MetaNetX MNXR104060.
- GDP + Reduced thioredoxin => dGDP + H2O + Oxidized thioredoxin in the cytosol. Ribonucleoside-Diphosphate Reductase (GDP) (EC 1.17.4.1), encoded by SEEM867_RS02665 or (SEEM867_RS06400 and SEEM867_RS06395 and SEEM867_RS06405) or SEEM867_RS02660. KEGG R02019; MetaNetX MNXR104062.
- Reduced thioredoxin + UDP => dUDP + H2O + Oxidized thioredoxin in the cytosol. Ribonucleoside-Diphosphate Reductase (UDP) (EC 1.17.4.1), encoded by SEEM867_RS02665 or (SEEM867_RS06395 and SEEM867_RS06405 and SEEM867_RS06400) or SEEM867_RS02660. KEGG R02018; MetaNetX MNXR104066.
- ATP + Reduced thioredoxin => dATP + H2O + Oxidized thioredoxin in the cytosol. ribonucleoside-triphosphate reductase (ATP) (EC 1.17.4.2), encoded by SEEM867_RS15295. KEGG R02014; MetaNetX MNXR104070.
- GTP + Reduced thioredoxin => dGTP + H2O + Oxidized thioredoxin in the cytosol. ribonucleoside-triphosphate reductase (GTP) (EC 1.17.4.2), encoded by SEEM867_RS15295. KEGG R02020; MetaNetX MNXR104073.
- ATP + H+ + sulfate => 5-adenylyl sulfate(2-) + Diphosphate in the cytosol. Sulfate Adenylyltransferase (EC 2.7.7.4), encoded by 858314.3.1440_9.peg or 858314.3.1441_10.peg. KEGG R00529; MetaNetX MNXR104240.
- 5-adenylyl sulfate(2-) + ATP => ADP + H+ + Phosphoadenosine phosphosulfate in the cytosol. Adenylyl-Sulfate Kinase (EC 2.7.1.25), encoded by 858314.3.1439.peg. Rhea 24155; KEGG R00509; MetaNetX MNXR95159.
- H2O + Phosphoadenosine phosphosulfate => 5-adenylyl sulfate(2-) + phosphate in the cytosol. 3, 5-Bisphosphate Nucleotidase (Paps) (EC 3.1.3.7), encoded by WP_001241923.1. KEGG R00508; MetaNetX MNXR96322.
- ATP + Thymidine => ADP + dTMP + H+ in the cytosol. Thymidine Kinase (ATP:Thymidine) (EC 2.7.1.145, 2.7.1.21), encoded by (SEEM867_RS08575 or WP_000068097.1) or WP_001173661.1. KEGG R01567; MetaNetX MNXR104885.
- ATP + UMP <=> ADP + UDP in the cytosol. UMP Kinase (EC 2.7.4.14, 2.7.4.22, 2.7.4.4), encoded by (WP_001220237.1 or SEEM867_RS02140) or (WP_000046966.1 or SEEM867_RS05455). KEGG R00158; MetaNetX MNXR105118.
- Cytidine + ITP(3-) => CMP + H+ + IDP(3-) in the cytosol. ITPcytidine 5-phosphotransferase (EC 2.7.4.14), encoded by (SEEM867_RS12515 or WP_000125007.1) or (SEEM867_RS07270 or WP_000806776.1). MetaNetX MNXR73711.
- ATP + IDP(3-) <=> ADP + ITP(3-) in the cytosol. Nucleoside-Diphosphate Kinase (ATP:IDP) (EC 2.7.4.6), encoded by SEEM867_RS13410 or WP_000963846.1. Rhea 30350; KEGG R00722; MetaNetX MNXR101941.